# Cardiolipin Biosynthesis CL(10:0/22:0/22:0/25:0) (SMP0600966)

Organism: Rattus norvegicus
Category: Metabolite Pathway / Metabolic
Propagated by homology from SMP0179105

## Description
Cardiolipin (CL) is an important component of the inner mitochondrial membrane where it constitutes about 20% of the total lipid composition. It is essential for the optimal function of numerous enzymes that are involved in mitochondrial energy metabolism (Wikipedia). Cardiolipin biosynthesis occurs mainly in the mitochondria, but there also exists an alternative synthesis route for CDP-diacylglycerol that takes place in the endoplasmic reticulum. This second route may supplement this pathway. All membrane-localized enzymes are coloured dark green in the image. First, dihydroxyacetone phosphate (or glycerone phosphate) from glycolysis is used by the cytosolic enzyme glycerol-3-phosphate dehydrogenase [NAD(+)] to synthesize sn-glycerol 3-phosphate. Second, the mitochondrial outer membrane enzyme glycerol-3-phosphate acyltransferase esterifies an acyl-group to the sn-1 position of sn-glycerol 3-phosphate to form 1-acyl-sn-glycerol 3-phosphate (lysophosphatidic acid or LPA). Third, the enzyme 1-acyl-sn-glycerol-3-phosphate acyltransferase converts LPA into phosphatidic acid (PA or 1,2-diacyl-sn-glycerol 3-phosphate) by esterifying an acyl-group to the sn-2 position of the glycerol backbone. PA is then transferred to the inner mitochondrial membrane to continue cardiolipin synthesis. Fourth, magnesium-dependent phosphatidate cytidylyltransferase catalyzes the conversion of PA into CDP-diacylglycerol. Fifth, CDP-diacylglycerol--glycerol-3-phosphate 3-phosphatidyltransferase synthesizes phosphatidylglycerophosphate (PGP). Sixth, phosphatidylglycerophosphatase and protein-tyrosine phosphatase dephosphorylates PGP to form phosphatidylglycerol (PG). Last, cardiolipin synthase catalyzes the synthesis of cardiolipin by transferring a phosphatidyl group from a second CDP-diacylglycerol to PG. It requires a divalent metal cation cofactor.

## References
PMID 15057822, PMID 22673903, PMID 15489334, PMID 15632090